oleate biosynthesis IV (anaerobic) in an organism or community that the file does not name
Subsystem of GCA_013304445.1 (dienerlab/2026_strain_course), a genome-scale metabolic model of an organism or community that the file does not name. It holds 75 reactions and 4 genes.

- H+ + NADH + (2E)-Dodecenoyl-[acp] → NAD + Dodecanoyl-ACP in the cytosol. Dodecanoyl-[acyl-carrier protein]:malonyl-CoA C-acyltransferase(decarboxylating, oxoacyl- and enoyl-reducing) (EC 1.3.1.9), encoded by JAAITA010000001_1_267 or JAAITA010000004_1_145.
- H+ + Dodecanoyl-ACP + Malonyl-acyl-carrierprotein- → CO2 + 3-oxotetradecanoyl-acp + ACP in the cytosol. dodecanoyl-[acyl-carrier-protein]:malonyl-[acyl-carrier-protein] C-acyltransferase (decarboxylating) (EC 2.3.1.179, 2.3.1.41), encoded by JAAITA010000001_1_273 or JAAITA010000001_1_295 or JAAITA010000004_1_145.
- NADP + HMA ⇌ H+ + NADPH + 3-oxotetradecanoyl-acp in the cytosol. (3R)-3-Hydroxytetradecanoyl-[acyl-carrier-protein]:NADP+ oxidoreductase (EC 2.3.1.85, 2.3.1.86), encoded by JAAITA010000004_1_145.
- (R)-3-Hydroxybutanoyl-[acyl-carrier protein] → H2O + But-2-enoyl-[acyl-carrier protein] in the cytosol. (3R)-3-Hydroxybutanoyl-[acyl-carrier-protein] hydro-lyase (EC 4.2.1.59), no gene assigned.
- H+ + NADH + But-2-enoyl-[acyl-carrier protein] → NAD + Butyryl-ACP in the cytosol. Butyryl-[acyl-carrier protein]:malonyl-CoA C-acyltransferase(decarboxylating, oxoacyl- and enoyl-reducing) (EC 1.3.1.9), encoded by JAAITA010000001_1_267 or JAAITA010000004_1_145.
- H+ + Butyryl-ACP + Malonyl-acyl-carrierprotein- → CO2 + 3-Oxohexanoyl-[acp] + ACP in the cytosol. butyryl-[acyl-carrier protein]:malonyl-[acyl-carrier-protein] C-acyltransferase (decarboxylating) (EC 2.3.1.179, 2.3.1.41), encoded by JAAITA010000001_1_273 or JAAITA010000001_1_295 or JAAITA010000004_1_145.
- NADP + D-3-Hydroxyhexanoyl-[acp] ⇌ H+ + NADPH + 3-Oxohexanoyl-[acp] in the cytosol. (3R)-3-Hydroxyhexanoyl-[acyl-carrier-protein]:NADP+ oxidoreductase (EC 2.3.1.85, 2.3.1.86), encoded by JAAITA010000004_1_145.
- (R)-3-Hydroxyacyl-[acyl-carrier protein] ⇌ H2O + But-2-enoyl-[acyl-carrier protein] in the cytosol. 3-hydroxyacyl-[acyl-carrier-protein] dehydratase (n-C4:0) (EC 4.2.1.59), no gene assigned.
- D-3-Hydroxyhexanoyl-[acp] ⇌ H2O + (2E)-Hexenoyl-[acp] in the cytosol. (3R)-3-Hydroxybutanoyl-[acyl-carrier-protein] hydro-lyase (EC 2.3.1.85, 2.3.1.86), encoded by JAAITA010000004_1_145.
- H+ + NADH + (2E)-Hexenoyl-[acp] → NAD + Hexanoyl-ACP in the cytosol. Hexanoyl-[acyl-carrier protein]:malonyl-CoA C-acyltransferase(decarboxylating, oxoacyl- and enoyl-reducing) (EC 1.3.1.9), encoded by JAAITA010000001_1_267 or JAAITA010000004_1_145.
- H+ + Hexanoyl-ACP + Malonyl-acyl-carrierprotein- → CO2 + 3-oxooctanoyl-acp + ACP in the cytosol. hexanoyl-[acyl-carrier protein]:malonyl-[acyl-carrier-protein] C-acyltransferase (decarboxylating) (EC 2.3.1.179, 2.3.1.41), encoded by JAAITA010000001_1_273 or JAAITA010000001_1_295 or JAAITA010000004_1_145.
- NADP + (R)-3-Hydroxyoctanoyl-[acyl-carrier protein] ⇌ H+ + NADPH + 3-oxooctanoyl-acp in the cytosol. (3R)-3-Hydroxyoctanoyl-[acyl-carrier-protein]:NADP+ oxidoreductase (EC 2.3.1.85, 2.3.1.86), encoded by JAAITA010000004_1_145.
- R-3-hydroxypalmitoyl-acyl-carrierprotein- ⇌ H2O + (2E)-Hexadecenoyl-[acp] in the cytosol. (3R)-3-Hydroxypalmitoyl-[acyl-carrier-protein] hydro-lyase (EC 2.3.1.85, 2.3.1.86), encoded by JAAITA010000004_1_145.
- H+ + NADH + (2E)-Hexadecenoyl-[acp] → NAD + hexadecanoyl-acp in the cytosol. Hexadecanoyl-[acyl-carrier protein]:malonyl-CoA C-acyltransferase(decarboxylating, oxoacyl- and enoyl-reducing) (EC 1.3.1.9), encoded by JAAITA010000001_1_267 or JAAITA010000004_1_145.
- H+ + NADH + (2E)-Hexadecenoyl-[acp] → NAD + Palmitoyl-ACP in the cytosol. trans hexadecenoyl-[acp] reductase (EC 1.3.1.9), encoded by JAAITA010000001_1_267.
- H+ + Malonyl-acyl-carrierprotein- + Palmitoyl-ACP → CO2 + ACP + 3-Oxooctadecanoyl-[acyl-carrier protein] in the cytosol. 3-oxoacyl-[acyl-carrier-protein] synthase (n-C18:0) (EC 2.3.1.179, 2.3.1.41), encoded by JAAITA010000001_1_295.
- H+ + NADPH + 3-Oxooctadecanoyl-[acyl-carrier protein] ⇌ NADP + R-3-Hydroxyoctadecanoyl-acyl-carrierprotein- in the cytosol. 3-oxoacyl-[acyl-carrier-protein] reductase (n-C18:0) (EC 1.1.1.100), no gene assigned.
- R-3-Hydroxyoctadecanoyl-acyl-carrierprotein- → H2O + trans-octadec-2-enoyl-[acyl-carrier protein] in the cytosol. 3-hydroxyacyl-[acyl-carrier-protein] dehydratase (n-C18:0) (EC 4.2.1.59), no gene assigned.
- (R)-3-Hydroxyoctanoyl-[acyl-carrier protein] → H2O + (2E)-Octenoyl-[acp] in the cytosol. (3R)-3-Hydroxybutanoyl-[acyl-carrier-protein] hydro-lyase (EC 2.3.1.85, 2.3.1.86), encoded by JAAITA010000004_1_145.
- H+ + NADH + (2E)-Octenoyl-[acp] → NAD + Octanoyl-ACP in the cytosol. Octanoyl-[acyl-carrier protein]:malonyl-CoA C-acyltransferase(decarboxylating, oxoacyl- and enoyl-reducing) (EC 1.3.1.9), encoded by JAAITA010000001_1_267 or JAAITA010000004_1_145.
- H+ + Octanoyl-ACP + Malonyl-acyl-carrierprotein- → CO2 + 3-oxodecanoyl-acp + ACP in the cytosol. Octanoyl-[acyl-carrier protein]:malonyl-[acyl-carrier-protein] C-acyltransferase (decarboxylating) (EC 2.3.1.179, 2.3.1.41), encoded by JAAITA010000001_1_273 or JAAITA010000001_1_295 or JAAITA010000004_1_145.
- H+ + NADPH + 3-oxodecanoyl-acp → NADP + (R)-3-Hydroxydecanoyl-[acyl-carrier protein] in the cytosol. (3R)-3-Hydroxydecanoyl-[acyl-carrier-protein]:NADP+ oxidoreductase (EC 2.3.1.85, 2.3.1.86), encoded by JAAITA010000004_1_145.
- (R)-3-Hydroxydecanoyl-[acyl-carrier protein] ⇌ H2O + (2E)-Decenoyl-[acp] in the cytosol. (3R)-3-Hydroxybutanoyl-[acyl-carrier-protein] hydro-lyase (EC 2.3.1.85, 2.3.1.86), encoded by JAAITA010000004_1_145.
- H+ + NADH + (2E)-Decenoyl-[acp] → NAD + Decanoyl-ACP in the cytosol. Decanoyl-[acyl-carrier protein]:malonyl-CoA C-acyltransferase(decarboxylating, oxoacyl- and enoyl-reducing) (EC 1.3.1.9), encoded by JAAITA010000001_1_267 or JAAITA010000004_1_145.
- H+ + Decanoyl-ACP + Malonyl-acyl-carrierprotein- → CO2 + 3-oxododecanoyl-acp + ACP in the cytosol. Decanoyl-[acyl-carrier protein]:malonyl-[acyl-carrier-protein] C-acyltransferase (decarboxylating) (EC 2.3.1.179, 2.3.1.41), encoded by JAAITA010000001_1_273 or JAAITA010000001_1_295 or JAAITA010000004_1_145.
- NADP + D-3-Hydroxydodecanoyl-[acp] ⇌ H+ + NADPH + 3-oxododecanoyl-acp in the cytosol. (3R)-3-Hydroxydodecanoyl-[acyl-carrier-protein]:NADP+ oxidoreductase (EC 2.3.1.85, 2.3.1.86), encoded by JAAITA010000004_1_145.
- HMA ⇌ H2O + (2E)-Tetradecenoyl-[acp] in the cytosol. (3R)-3-Hydroxypalmitoyl-[acyl-carrier-protein] hydro-lyase (EC 2.3.1.85, 2.3.1.86), encoded by JAAITA010000004_1_145.
- H+ + NADH + (2E)-Tetradecenoyl-[acp] → NAD + Myristoyl-ACP in the cytosol. Tetradecanoyl-[acyl-carrier protein]:malonyl-CoA C-acyltransferase(decarboxylating, oxoacyl- and enoyl-reducing) (EC 1.3.1.9), encoded by JAAITA010000001_1_267 or JAAITA010000004_1_145.
- H+ + Myristoyl-ACP + Malonyl-acyl-carrierprotein- → CO2 + 3-oxohexadecanoyl-acp + ACP in the cytosol. Tetradecanoyl-[acyl-carrier protein]:malonyl-[acyl-carrier-protein] C-acyltransferase (decarboxylating) (EC 2.3.1.179, 2.3.1.41), encoded by JAAITA010000001_1_273 or JAAITA010000001_1_295 or JAAITA010000004_1_145.
- NADP + R-3-hydroxypalmitoyl-acyl-carrierprotein- ⇌ H+ + NADPH + 3-oxohexadecanoyl-acp in the cytosol. (3R)-3-Hydroxypalmitoyl-[acyl-carrier-protein]:NADP+ oxidoreductase (EC 2.3.1.85, 2.3.1.86), encoded by JAAITA010000004_1_145.
- NADP + (R)-3-Hydroxybutanoyl-[acyl-carrier protein] ⇌ H+ + NADPH + Acetoacetyl-ACP in the cytosol. (3R)-3-Hydroxybutanoyl-[acyl-carrier protein]:NADP+ oxidoreductase (EC 2.3.1.85, 2.3.1.86), encoded by JAAITA010000004_1_145.
- H+ + Malonyl-acyl-carrierprotein- + Acetyl-ACP → CO2 + Acetoacetyl-ACP + ACP in the cytosol. Acyl-[acyl-carrier-protein]:malonyl-[acyl-carrier-protein] C-acyltransferase (decarboxylating) (EC 2.3.1.179, 2.3.1.41), encoded by JAAITA010000001_1_273 or JAAITA010000001_1_295 or JAAITA010000004_1_145.
- H+ + NADPH + 4-methyl-3-oxo-hexanoyl-ACP ⇌ NADP + 4-methyl-3-hydroxy-hexanoyl-ACP in the cytosol. 4-methyl-3-oxo-hexanoyl-ACP:NADP+ oxidoreductase (EC 1.1.1.100), no gene assigned.
- H+ + NADPH + 6-methyl-3-oxo-octanoyl-ACP ⇌ NADP + 6-methyl-3-hydroxy-octanoyl-ACP in the cytosol. 6-methyl-3-oxo-octanoyl-ACP:NADP+ oxidoreductase (EC 1.1.1.100), no gene assigned.
- H+ + NADPH + 8-methyl-3-oxo-decanoyl-ACP ⇌ NADP + 8-methyl-3-hydroxy-decanoyl-ACP in the cytosol. 8-methyl-3-oxo-decanoyl-ACP:NADP+ oxidoreductase (EC 1.1.1.100), no gene assigned.
- H+ + NADPH + 10-methyl-3-oxo-dodecanoyl-ACP ⇌ NADP + 10-methyl-3-hydroxy-dodecanoyl-ACP in the cytosol. 10-methyl-3-oxo-dodecanoyl-ACP:NADP+ oxidoreductase (EC 1.1.1.100), no gene assigned.
- H+ + NADPH + 12-methyl-3-oxo-tetra-decanoyl-ACP ⇌ NADP + 12-methyl-3-hydroxy-tetra-decanoyl-ACP in the cytosol. 12-methyl-3-oxo-tetra-decanoyl-ACP:NADP+ oxidoreductase (EC 1.1.1.100), no gene assigned.
- H+ + NADPH + 14-methyl-3-oxo-hexa-decanoyl-ACP ⇌ NADP + 14-methyl-3-hydroxy-hexa-decanoyl-ACP in the cytosol. 14-methyl-3-oxo-hexa-decanoyl-ACP:NADP+ oxidoreductase (EC 1.1.1.100), no gene assigned.
- H+ + NADPH + 5-methyl-3-oxo-hexanoyl-ACP ⇌ NADP + 5-methyl-3-hydroxy-hexanoyl-ACP in the cytosol. 5-methyl-3-oxo-hexanoyl-ACP:NADP+ oxidoreductase (EC 1.1.1.100), no gene assigned.
- H+ + NADPH + 7-methyl-3-oxo-octanoyl-ACP ⇌ NADP + 7-methyl-3-hydroxy-octanoyl-ACP in the cytosol. 7-methyl-3-oxo-octanoyl-ACP:NADP+ oxidoreductase (EC 1.1.1.100), no gene assigned.
- H+ + NADPH + 9-methyl-3-oxo-decanoyl-ACP ⇌ NADP + 9-methyl-3-hydroxy-decanoyl-ACP in the cytosol. 9-methyl-3-oxo-decanoyl-ACP:NADP+ oxidoreductase (EC 1.1.1.100), no gene assigned.
- H+ + NADPH + 11-methyl-3-oxo-dodecanoyl-ACP ⇌ NADP + 11-methyl-3-hydroxy-dodecanoyl-ACP in the cytosol. 11-methyl-3-oxo-dodecanoyl-ACP:NADP+ oxidoreductase (EC 1.1.1.100), no gene assigned.
- H+ + NADPH + 13-methyl-3-oxo-tetra-decanoyl-ACP ⇌ NADP + 13-methyl-3-hydroxy-tetra-decanoyl-ACP in the cytosol. 13-methyl-3-oxo-tetra-decanoyl-ACP:NADP+ oxidoreductase (EC 1.1.1.100), no gene assigned.
- H+ + NADPH + 15-methyl-3-oxo-hexa-decanoyl-ACP ⇌ NADP + 15-methyl-3-hydroxy-hexa-decanoyl-ACP in the cytosol. 15-methyl-3-oxo-hexa-decanoyl-ACP:NADP+ oxidoreductase (EC 1.1.1.100), no gene assigned.
- H+ + NADPH + 4-methyl-3-oxo-pentanoyl-ACP ⇌ NADP + 4-methyl-3-hydroxy-pentanoyl-ACP in the cytosol. 4-methyl-3-oxo-pentanoyl-ACP:NADP+ oxidoreductase (EC 1.1.1.100), no gene assigned.
- H+ + NADPH + 6-methyl-3-oxo-heptanoyl-ACP ⇌ NADP + 6-methyl-3-hydroxy-heptanoyl-ACP in the cytosol. 6-methyl-3-oxo-heptanoyl-ACP:NADP+ oxidoreductase (EC 1.1.1.100), no gene assigned.
- H+ + NADPH + 8-methyl-3-oxo-nonanoyl-ACP ⇌ NADP + 8-methyl-3-hydroxy-nonanoyl-ACP in the cytosol. 8-methyl-3-oxo-nonanoyl-ACP:NADP+ oxidoreductase (EC 1.1.1.100), no gene assigned.
- H+ + NADPH + 10-methyl-3-oxo-undecanoyl-ACP ⇌ NADP + 10-methyl-3-hydroxy-undecanoyl-ACP in the cytosol. 10-methyl-3-oxo-undecanoyl-ACP:NADP+ oxidoreductase (EC 1.1.1.100), no gene assigned.
- H+ + NADPH + 12-methyl-3-oxo-tridecanoyl-ACP ⇌ NADP + 12-methyl-3-hydroxy-tridecanoyl-ACP in the cytosol. 12-methyl-3-oxo-tridecanoyl-ACP:NADP+ oxidoreductase (EC 1.1.1.100), no gene assigned.
- H+ + NADPH + 14-methyl-3-oxo-pentadecanoyl-ACP ⇌ NADP + 14-methyl-3-hydroxy-pentadecanoyl-ACP in the cytosol. 14-methyl-3-oxo-pentadecanoyl-ACP:NADP+ oxidoreductase (EC 1.1.1.100), no gene assigned.
- H+ + NADPH + 3-Oxooctodecanoyl-ACP ⇌ NADP + 3-Hydroxyoctodecanoyl-ACP in the cytosol. 3-Hydroxyoctodecanoyl-ACP:NADP+ oxidoreductase (EC 1.1.1.100), no gene assigned.
- H+ + NADH + trans-2,3-Dehydroacyl-[acyl-carrier protein] → NAD + Acyl-[acyl-carrier protein] in the cytosol. acyl-[acyl-carrier-protein]:NAD+ oxidoreductase (EC 1.3.1.9), encoded by JAAITA010000001_1_267.
- R-3-hydroxypalmitoyl-acyl-carrierprotein- ⇌ H2O + 2-Hexadecenoyl-[acyl-carrier protein] in the cytosol. (3R)-3-Hydroxypalmitoyl-[acyl-carrier protein] hydro-lyase (EC 4.2.1.59), no gene assigned.
- H+ + NADH + (2E)-Octadecenoyl-[acp] → NAD + Stearoyl-[acyl-carrier protein] in the cytosol. rxn07579 (EC 1.3.1.9), encoded by JAAITA010000001_1_267.
- H+ + Malonyl-acyl-carrierprotein- + cis-dec-3-enoyl-[acyl-carrier protein] → CO2 + ACP + 3-oxo-cis-dodec-5-enoyl-[acyl-carrier protein] in the cytosol. 3-oxoacyl-[acyl-carrier-protein] synthase (n-C12:1) (EC 2.3.1.179, 2.3.1.41), encoded by JAAITA010000001_1_295.
- H+ + NADPH + 3-oxo-cis-dodec-5-enoyl-[acyl-carrier protein] ⇌ NADP + (R)-3-hydroxy-cis-dodec-5-enoyl-[acyl-carrier protein] in the cytosol. 3-oxoacyl-[acyl-carrier-protein] reductase (n-C12:1) (EC 1.1.1.100), no gene assigned.
- (R)-3-hydroxy-cis-dodec-5-enoyl-[acyl-carrier protein] → H2O + trans-3-cis-5-dodecenoyl-[acyl-carrier protein] in the cytosol. 3-hydroxyacyl-[acyl-carrier-protein] dehydratase (n-C12:1) (EC 4.2.1.59), no gene assigned.
- H+ + NADH + trans-3-cis-5-dodecenoyl-[acyl-carrier protein] ⇌ NAD + cis-dodec-5-enoyl-[acyl-carrier protein] in the cytosol. enoyl-[acyl-carrier-protein] reductase (NADH) (n-C12:1) (EC 1.3.1.9), encoded by JAAITA010000001_1_267.
- H+ + Malonyl-acyl-carrierprotein- + cis-dodec-5-enoyl-[acyl-carrier protein] → CO2 + ACP + 3-oxo-cis-myristol-7-eoyl-[acyl-carrier protein] in the cytosol. 3-oxoacyl-[acyl-carrier-protein] synthase (n-C14:1) (EC 2.3.1.179, 2.3.1.41), encoded by JAAITA010000001_1_295.
- H+ + NADPH + 3-oxo-cis-myristol-7-eoyl-[acyl-carrier protein] ⇌ NADP + (R)-3-hydroxy-cis-myristol-7-eoyl-[acyl-carrier protein] in the cytosol. 3-oxoacyl-[acyl-carrier-protein] reductase (n-C14:1) (EC 1.1.1.100), no gene assigned.
- (R)-3-hydroxy-cis-myristol-7-eoyl-[acyl-carrier protein] → H2O + trans-3-cis-7-myristoleoyl-[acyl-carrier protein] in the cytosol. 3-hydroxyacyl-[acyl-carrier-protein] dehydratase (n-C14:1) (EC 4.2.1.59), no gene assigned.
- H+ + NADH + trans-3-cis-7-myristoleoyl-[acyl-carrier protein] ⇌ NAD + Tetradecenoyl-ACP in the cytosol. enoyl-[acyl-carrier-protein] reductase (NADH) (n-C14:1) (EC 1.3.1.9), encoded by JAAITA010000001_1_267.
- H+ + Malonyl-acyl-carrierprotein- + Tetradecenoyl-ACP → CO2 + ACP + 3-oxo-cis-palm-9-eoyl-[acyl-carrier protein] in the cytosol. 3-oxoacyl-[acyl-carrier-protein] synthase (n-C16:1) (EC 2.3.1.179, 2.3.1.41), encoded by JAAITA010000001_1_295.
- H+ + NADPH + 3-oxo-cis-palm-9-eoyl-[acyl-carrier protein] ⇌ NADP + (R)-3-hydroxy-cis-palm-9-eoyl-[acyl-carrier protein] in the cytosol. 3-oxoacyl-[acyl-carrier-protein] reductase (n-C16:1) (EC 1.1.1.100), no gene assigned.
- (R)-3-hydroxy-cis-palm-9-eoyl-[acyl-carrier protein] → H2O + trans-3-cis-9-palmitoleoyl-[acyl-carrier protein] in the cytosol. 3-hydroxyacyl-[acyl-carrier-protein] dehydratase (n-C16:1) (EC 4.2.1.59), no gene assigned.
- H+ + NADH + trans-3-cis-9-palmitoleoyl-[acyl-carrier protein] ⇌ NAD + Hexadecenoyl-ACP in the cytosol. enoyl-[acyl-carrier-protein] reductase (NADH) (n-C16:1) (EC 1.3.1.9), encoded by JAAITA010000001_1_267.
- H+ + Malonyl-acyl-carrierprotein- + Hexadecenoyl-ACP → CO2 + ACP + 3-oxo-cis-vacc-11-enoyl-[acyl-carrier protein] in the cytosol. 3-oxoacyl-[acyl-carrier-protein] synthase (n-C18:1) (EC 2.3.1.179, 2.3.1.41), encoded by JAAITA010000001_1_295.
- H+ + NADPH + 3-oxo-cis-vacc-11-enoyl-[acyl-carrier protein] ⇌ NADP + (R)-3-hydroxy-cis-vacc-11-enoyl-[acyl-carrier protein] in the cytosol. 3-oxoacyl-[acyl-carrier-protein] reductase (n-C18:1) (EC 1.1.1.100), no gene assigned.
- (R)-3-hydroxy-cis-vacc-11-enoyl-[acyl-carrier protein] → H2O + trans-3-cis-11-vacceoyl-[acyl-carrier protein] in the cytosol. 3-hydroxyacyl-[acyl-carrier-protein] dehydratase (n-C18:1) (EC 4.2.1.59), no gene assigned.
- H+ + NADH + trans-3-cis-11-vacceoyl-[acyl-carrier protein] ⇌ NAD + Octadecenoyl-ACP in the cytosol. enoyl-[acyl-carrier-protein] reductase (NADH) (n-C18:1) (EC 1.3.1.9), encoded by JAAITA010000001_1_267.
- 12 H+ + 8 NADPH + 4 Malonyl-acyl-carrierprotein- + Iso-C6:0 ACP → 4 H2O + 4 CO2 + 8 NADP + 4 ACP + Iso-C14:0 ACP in the cytosol. b-ketoacyl synthetase (Iso-C14:0) (EC 2.3.1.179, 2.3.1.41), encoded by JAAITA010000001_1_295.
- 12 H+ + 8 NADPH + 4 Malonyl-acyl-carrierprotein- + Iso-C7:0 ACP → 4 H2O + 4 CO2 + 8 NADP + 4 ACP + iso-C15:0 ACP in the cytosol. b-ketoacyl synthetase (Iso-C15:0) (EC 2.3.1.179, 2.3.1.41), encoded by JAAITA010000001_1_295.
- 15 H+ + 10 NADPH + 5 Malonyl-acyl-carrierprotein- + Fatty Acid (n-C5:0 ACP) → 5 H2O + 5 CO2 + 10 NADP + 5 ACP + pentadecanoyl-ACP (n-C15:0ACP) in the cytosol. b-ketoacyl synthetase (C15:0) (EC 2.3.1.179, 2.3.1.41), encoded by JAAITA010000001_1_295.
- 15 H+ + 10 NADPH + 5 Malonyl-acyl-carrierprotein- + Iso-C6:0 ACP → 5 H2O + 5 CO2 + 10 NADP + 5 ACP + Iso-C16:0 ACP in the cytosol. b-ketoacyl synthetase (Iso-C16:0) (EC 2.3.1.179, 2.3.1.41), encoded by JAAITA010000001_1_295.
- 18 H+ + 12 NADPH + 6 Malonyl-acyl-carrierprotein- + Fatty Acid (n-C5:0 ACP) → 6 H2O + 6 CO2 + 12 NADP + 6 ACP + heptadecanoyl-ACP (n-C17:0ACP) in the cytosol. b-ketoacyl synthetase (C17:0) (EC 2.3.1.179, 2.3.1.41), encoded by JAAITA010000001_1_295.

Genes: JAAITA010000001_1_267, JAAITA010000004_1_145, JAAITA010000001_1_273, JAAITA010000001_1_295